Biosynthesis of secondary metabolites - Sphingopyxis sp. YF1 (part 2 of 3)
KEGG pathway spyf01110
Organism: Sphingopyxis sp. YF1 (Prokaryotes > Bacteria > Alphaproteobacteria > Sphingopyxis)
Projected from a reference pathway through KEGG orthologs, so not all of it need apply to this organism.

## Ubiquinone biosynthesis, prokaryotes, chorismate (+ polyprenyl-PP) => ubiquinol (module M00117, partly present)
Step 7: 2-Methoxy-6-all-trans-polyprenyl-1,4-benzoquinol <=> 5-Methoxy-2-methyl-3-(all-trans-polyprenyl)benzene-1,4-diol. S-Adenosyl-L-methionine + 2-Methoxy-6-all-trans-polyprenyl-1,4-benzoquinol <=> S-Adenosyl-L-homocysteine + 5-Methoxy-2-methyl-3-(all-trans-polyprenyl)benzene-1,4-diol (R09737, EC 2.1.1.201). Catalysed by demethylmenaquinone methyltransferase / 2-methoxy-6-polyprenyl-1,4-benzoquinol methylase: EAO27_20580.
Step 8: 5-Methoxy-2-methyl-3-(all-trans-polyprenyl)benzene-1,4-diol <=> 3-Demethylubiquinol. 5-Methoxy-2-methyl-3-(all-trans-polyprenyl)benzene-1,4-diol + Reduced acceptor + Oxygen <=> 3-Demethylubiquinol + Acceptor + H2O (R12067, EC 1.14.99.60). Catalysed by 3-demethoxyubiquinol 3-hydroxylase: EAO27_14995.
Step 9: 3-Demethylubiquinol <=> Ubiquinol. S-Adenosyl-L-methionine + 3-Demethylubiquinol <=> S-Adenosyl-L-homocysteine + Ubiquinol (R12657, EC 2.1.1.64). Catalysed by 2-polyprenyl-6-hydroxyphenyl methylase / 3-demethylubiquinone-9 3-methyltransferase: ubiG.

## Siroheme biosynthesis, glutamyl-tRNA => siroheme (module M00846, partly present)
Step 1: L-Glutamyl-tRNA(Glu) <=> (S)-4-Amino-5-oxopentanoate. Reaction R04109. No gene is listed for this step.
Step 2: (S)-4-Amino-5-oxopentanoate <=> 5-Aminolevulinate. Reaction R02272. No gene is listed for this step.
Step 3: 5-Aminolevulinate <=> Porphobilinogen. Reaction R00036 (hemB), as in step 4 of module M00121.
Step 4: Porphobilinogen <=> Hydroxymethylbilane. Reaction R00084 (EAO27_18115), as in step 5 of module M00121.
Step 5: Hydroxymethylbilane <=> Uroporphyrinogen III. Reaction R03165 (EAO27_18120), as in step 6 of module M00121.
Step 6: Uroporphyrinogen III <=> Precorrin 2. 2 S-Adenosyl-L-methionine + Uroporphyrinogen III <=> 2 S-Adenosyl-L-homocysteine + Precorrin 2 (R03194, EC 2.1.1.107). Catalysed by uroporphyrin-III C-methyltransferase / precorrin-2 dehydrogenase / sirohydrochlorin ferrochelatase: EAO27_02945; uroporphyrin-III C-methyltransferase: cobA (EAO27_05840).
Step 7: Precorrin 2 <=> Sirohydrochlorin. Precorrin 2 + NAD+ <=> Sirohydrochlorin + NADH + H+ (R03947, EC 1.3.1.76). Catalysed by uroporphyrin-III C-methyltransferase / precorrin-2 dehydrogenase / sirohydrochlorin ferrochelatase: EAO27_02945.
Step 8: Sirohydrochlorin <=> Siroheme. Siroheme + 2 H+ <=> Fe2+ + Sirohydrochlorin (R02864, EC 4.99.1.4). Catalysed by uroporphyrin-III C-methyltransferase / precorrin-2 dehydrogenase / sirohydrochlorin ferrochelatase: EAO27_02945.

## Ornithine-ammonia cycle (module M00978, partly present)
Step 1: Ammonia <=> L-Glutamine. ATP + L-Glutamate + Ammonia <=> ADP + Orthophosphate + L-Glutamine (R00253, EC 6.3.1.2). Catalysed by glutamine synthetase: glnA (EAO27_01030).
Step 2: L-Glutamine <=> Carbamoyl phosphate. 2 ATP + L-Glutamine + HCO3- + H2O <=> 2 ADP + Orthophosphate + L-Glutamate + Carbamoyl phosphate (R00575, EC 6.3.5.5). Catalysed by carbamoyl-phosphate synthase large subunit: EAO27_02540; carbamoyl-phosphate synthase small subunit: EAO27_02525.
Step 3: Carbamoyl phosphate <=> L-Citrulline. Carbamoyl phosphate + L-Ornithine <=> Orthophosphate + L-Citrulline (R01398, EC 2.1.3.3). Catalysed by ornithine carbamoyltransferase: argF (EAO27_07360).
Step 4: L-Citrulline <=> N-(L-Arginino)succinate. ATP + L-Citrulline + L-Aspartate <=> AMP + Diphosphate + N-(L-Arginino)succinate (R01954, EC 6.3.4.5). Catalysed by argininosuccinate synthase: EAO27_12240.
Step 5: N-(L-Arginino)succinate <=> L-Arginine. N-(L-Arginino)succinate <=> Fumarate + L-Arginine (R01086, EC 4.3.2.1). Catalysed by argininosuccinate lyase: argH (EAO27_02930).
Step 6: L-Arginine <=> CO2 + Ammonia. Reaction R13308. No gene is listed for this step.

## Phenylalanine biosynthesis, chorismate => phenylpyruvate => phenylalanine (module M00024, partly present)
Step 1: Chorismate <=> Prephenate (R01715, EC 5.4.99.5). Catalysed by chorismate mutase: EAO27_06400.
Step 2: Prephenate <=> Phenylpyruvate. Prephenate <=> Phenylpyruvate + H2O + CO2 (R01373, EC 4.2.1.51). Catalysed by prephenate dehydratase: EAO27_12080.
Step 3: Phenylpyruvate <=> L-Phenylalanine. L-Phenylalanine + 2-Oxoglutarate <=> Phenylpyruvate + L-Glutamate (R00694, EC 2.6.1.1, 2.6.1.9). Catalysed by aspartate aminotransferase: EAO27_01145, EAO27_13855; histidinol-phosphate aminotransferase: EAO27_18165.

## Pantothenate biosynthesis, valine/L-aspartate => pantothenate (module M00119, partly present)
Step 1: L-Valine <=> 3-Methyl-2-oxobutanoic acid. Reaction R01214 (EAO27_14300), as in step 5 of module M00019.
Step 2: 3-Methyl-2-oxobutanoic acid <=> 2-Dehydropantoate. 5,10-Methylenetetrahydrofolate + 3-Methyl-2-oxobutanoic acid + H2O <=> Tetrahydrofolate + 2-Dehydropantoate (R01226, EC 2.1.2.11). Catalysed by 3-methyl-2-oxobutanoate hydroxymethyltransferase: panB (EAO27_02400).
Step 3: 2-Dehydropantoate <=> (R)-Pantoate. Reaction R02472. No gene is listed for this step.
Step 4: New starting compound: L-Aspartate <=> beta-Alanine. Reaction R00489. No gene is listed for this step.
Step 5: (R)-Pantoate + beta-Alanine <=> Pantothenate. ATP + (R)-Pantoate + beta-Alanine <=> AMP + Diphosphate + Pantothenate (R02473, EC 6.3.2.1). Catalysed by pantoate--beta-alanine ligase: EAO27_17050.

## C10-C20 isoprenoid biosynthesis, bacteria (module M00364, partly present)
Step 1: Dimethylallyl diphosphate + Isopentenyl diphosphate <=> Geranyl diphosphate. Dimethylallyl diphosphate + Isopentenyl diphosphate <=> Diphosphate + Geranyl diphosphate (R01658, EC 2.5.1.1). Catalysed by farnesyl diphosphate synthase: EAO27_02475.
Step 2: Geranyl diphosphate + Isopentenyl diphosphate <=> trans,trans-Farnesyl diphosphate. Geranyl diphosphate + Isopentenyl diphosphate <=> Diphosphate + trans,trans-Farnesyl diphosphate (R02003, EC 2.5.1.10). Catalysed by farnesyl diphosphate synthase: EAO27_02475.
Step 3: trans,trans-Farnesyl diphosphate + Isopentenyl diphosphate <=> Geranylgeranyl diphosphate. Reaction R02061. No gene is listed for this step.

## Lutein biosynthesis, plants, lycopene => lutein (module M01040, partly present)
Step 1: Lycopene <=> delta-Carotene. Reaction R06963. No gene is listed for this step.
Step 2: delta-Carotene <=> alpha-Carotene (R06962, EC 5.5.1.19). Catalysed by lycopene beta-cyclase: crtY.
Step 3: alpha-Carotene <=> Zeinoxanthin. alpha-Carotene + 2 Reduced ferredoxin + H+ + Oxygen <=> Zeinoxanthin + 2 Oxidized ferredoxin + H2O (R07530, EC 1.14.15.24). Catalysed by beta-carotene 3-hydroxylase: EAO27_02110.
Step 4: Zeinoxanthin <=> Lutein. Reaction R07531. No gene is listed for this step.

## Further reactions
- 3-Oxo-OPC8-CoA <=> OPC6-CoA. OPC6-CoA + Acetyl-CoA <=> CoA + 3-Oxo-OPC8-CoA (R07891, EC 2.3.1.16). Catalysed by acetyl-CoA acyltransferase: EAO27_01785, EAO27_16330.
- 3-Oxo-OPC6-CoA <=> OPC4-CoA. OPC4-CoA + Acetyl-CoA <=> CoA + 3-Oxo-OPC6-CoA (R07895, EC 2.3.1.16). Catalysed by acetyl-CoA acyltransferase: EAO27_01785, EAO27_16330.
- 3-Oxo-OPC4-CoA <=> (+)-7-Isojasmonic acid CoA. (+)-7-Isojasmonic acid CoA + Acetyl-CoA <=> CoA + 3-Oxo-OPC4-CoA (R07899, EC 2.3.1.16). Catalysed by acetyl-CoA acyltransferase: EAO27_01785, EAO27_16330.
- Acetyl-CoA <=> Acetoacetyl-CoA. 2 Acetyl-CoA <=> CoA + Acetoacetyl-CoA (R00238, EC 2.3.1.16, 2.3.1.9). Catalysed by acetyl-CoA C-acetyltransferase: EAO27_02890, EAO27_02900, EAO27_04595, EAO27_04600, EAO27_05890, EAO27_09585, EAO27_14675; acetyl-CoA acyltransferase: EAO27_01785, EAO27_16330.
- 2-Phosphoglycolate <=> Glycolate. 2-Phosphoglycolate + H2O <=> Glycolate + Orthophosphate (R01334, EC 3.1.3.18). Catalysed by phosphoglycolate phosphatase: EAO27_07245.
- Glycolate + Oxygen <=> Glyoxylate + Hydrogen peroxide (R00475, EC 1.1.3.15). Catalysed by glycolate dehydrogenase FAD-linked subunit: EAO27_14095; glycolate dehydrogenase FAD-binding subunit: EAO27_14090; glycolate dehydrogenase iron-sulfur subunit: EAO27_14085.
- Glycine <=> L-Serine. 5,10-Methylenetetrahydrofolate + Glycine + H2O <=> Tetrahydrofolate + L-Serine (R00945, EC 2.1.2.1). Catalysed by glycine hydroxymethyltransferase: EAO27_06320.
- Hydroxypyruvate <=> D-Glycerate. D-Glycerate + NAD+ <=> Hydroxypyruvate + NADH + H+ (R01388, EC 1.1.1.26). Catalysed by glyoxylate reductase: EAO27_05865.
- Glycine <=> Ammonia. Glycine + Tetrahydrofolate + NAD+ <=> 5,10-Methylenetetrahydrofolate + Ammonia + CO2 + NADH + H+ (R01221, EC 1.4.1.27). Catalysed by glycine cleavage system P protein (glycine dehydrogenase) subunit 1: EAO27_03925; glycine cleavage system P protein (glycine dehydrogenase) subunit 2: EAO27_03930; dihydrolipoyl dehydrogenase: lpdA (EAO27_02285), lpdA (EAO27_09645); glycine cleavage system T protein (aminomethyltransferase): gcvT (EAO27_03915); glycine cleavage system H protein: gcvH (EAO27_03920).
- Demethylmenaquinol <=> Menaquinol. Demethylmenaquinol + S-Adenosyl-L-methionine <=> Menaquinol + S-Adenosyl-L-homocysteine (R09736, EC 2.1.1.163). Catalysed by demethylmenaquinone methyltransferase / 2-methoxy-6-polyprenyl-1,4-benzoquinol methylase: EAO27_20580.
- D-Fructose 6-phosphate <=> D-Mannose 6-phosphate. D-Mannose 6-phosphate <=> D-Fructose 6-phosphate (R00772, EC 5.3.1.8). Catalysed by mannose-6-phosphate isomerase: EAO27_13745.
- D-Mannose 6-phosphate <=> D-Mannose 1-phosphate (R01818, EC 5.4.2.8). Catalysed by phosphomannomutase: EAO27_17060.
- D-Mannose 1-phosphate <=> GDP-mannose. GTP + D-Mannose 1-phosphate <=> Diphosphate + GDP-mannose (R00885, EC 2.7.7.13). Catalysed by mannose-1-phosphate guanylyltransferase: EAO27_06745.
- L-Galactose <=> L-Galactono-1,4-lactone. L-Galactose + NAD+ <=> L-Galactono-1,4-lactone + NADH + H+ (R07675, EC 1.1.1.122). Catalysed by D-threo-aldose 1-dehydrogenase: EAO27_00335.
- Glycine <=> 5-Aminolevulinate. Succinyl-CoA + Glycine <=> 5-Aminolevulinate + CoA + CO2 (R00830, EC 2.3.1.37). Catalysed by 5-aminolevulinate synthase: hemA (EAO27_05665).
- Anthraniloyl-CoA <=> 2-Methylquinolin-4-ol. Anthraniloyl-CoA + 2 Malonyl-CoA <=> 2-Methylquinolin-4-ol + 3 CO2 + 3 CoA (R12049, EC 2.3.1.-). Catalysed by acyl carrier protein: EAO27_11210, EAO27_14440.
- Indoleglycerol phosphate <=> Indole. Indoleglycerol phosphate <=> Indole + D-Glyceraldehyde 3-phosphate (R02340, EC 4.2.1.20). Catalysed by tryptophan synthase alpha chain: EAO27_08960; tryptophan synthase beta chain: trpB.
- L-Methionine <=> S-Adenosyl-L-methionine. Orthophosphate + Diphosphate + S-Adenosyl-L-methionine <=> ATP + L-Methionine + H2O (R00177, EC 2.5.1.6). Catalysed by S-adenosylmethionine synthetase: EAO27_00940.
- L-Serine <=> O-Acetyl-L-serine. L-Serine + Acetyl-CoA <=> O-Acetyl-L-serine + CoA (R00586, EC 2.3.1.30). Catalysed by serine O-acetyltransferase: cysE (EAO27_06480).
- dTDP-4-oxo-6-deoxy-D-glucose <=> dTDP-4-dehydro-beta-L-rhamnose (R06514, EC 5.1.3.13). Catalysed by dTDP-4-dehydrorhamnose 3,5-epimerase: EAO27_08225.
- Canthaxanthin <=> Phoenicoxanthin. Canthaxanthin + 2 Reduced ferredoxin + H+ + Oxygen <=> Phoenicoxanthin + 2 Oxidized ferredoxin + H2O (R07568, EC 1.14.15.24). Catalysed by beta-carotene 3-hydroxylase: EAO27_02110.
- Phoenicoxanthin <=> Astaxanthin. Phoenicoxanthin + 2 Reduced ferredoxin + H+ + Oxygen <=> Astaxanthin + 2 Oxidized ferredoxin + H2O (R07572, EC 1.14.15.24). Catalysed by beta-carotene 3-hydroxylase: EAO27_02110.
- L-Arogenate <=> L-Tyrosine. L-Arogenate + NAD+ <=> L-Tyrosine + CO2 + NADH + H+ (R00732, EC 1.3.1.43). Catalysed by cyclohexadieny/prephenate dehydrogenase: EAO27_18170.
- L-Arogenate <=> L-Phenylalanine. L-Arogenate <=> L-Phenylalanine + H2O + CO2 (R00691, EC 4.2.1.51). Catalysed by prephenate dehydratase: EAO27_12080.
- L-Glutamate + L-Cysteine => gamma-L-Glutamyl-L-cysteine. ATP + L-Glutamate + L-Cysteine <=> ADP + Orthophosphate + gamma-L-Glutamyl-L-cysteine (R00894, EC 6.3.2.2). Catalysed by glutamate---cysteine ligase: EAO27_17015.
- L-Histidine => Hercynine. L-Histidine + 3 S-Adenosyl-L-methionine + H+ <=> Hercynine + 3 S-Adenosyl-L-homocysteine (R01169, EC 2.1.1.44). Catalysed by L-histidine Nalpha-methyltransferase: egtD (EAO27_19060).
- trans,trans-Farnesyl diphosphate <=> di-trans,poly-cis-Undecaprenyl diphosphate. trans,trans-Farnesyl diphosphate + 8 Isopentenyl diphosphate <=> di-trans,poly-cis-Undecaprenyl diphosphate + 8 Diphosphate (R06447, EC 2.5.1.31). Catalysed by undecaprenyl diphosphate synthase: uppS (EAO27_03470).
- trans,trans-Farnesyl diphosphate <=> all-trans-Octaprenyl diphosphate. trans,trans-Farnesyl diphosphate + 5 Isopentenyl diphosphate <=> all-trans-Octaprenyl diphosphate + 5 Diphosphate (R09248, EC 2.5.1.90). Catalysed by octaprenyl-diphosphate synthase: EAO27_06405.
- Acyl-carrier protein + Malonyl-CoA <=> Malonyl-[acyl-carrier protein]. Malonyl-CoA + Acyl-carrier protein <=> CoA + Malonyl-[acyl-carrier protein] (R01626, EC 2.3.1.39). Catalysed by [acyl-carrier-protein] S-malonyltransferase: fabD (EAO27_11560), EAO27_19195.
- Acetyl-CoA <=> Malonyl-CoA. ATP + Acetyl-CoA + HCO3- <=> ADP + Orthophosphate + Malonyl-CoA (R00742, EC 6.4.1.2). Catalysed by acetyl-CoA carboxylase, biotin carboxylase subunit: accC (EAO27_04135); acetyl-CoA carboxylase carboxyl transferase subunit alpha: EAO27_14615; acetyl-CoA carboxylase carboxyl transferase subunit beta: EAO27_08965; acetyl-CoA carboxylase biotin carboxyl carrier protein: accB (EAO27_04140).
- Acetaldehyde <=> Acetate. Acetaldehyde + NAD+ + H2O <=> Acetate + NADH + H+ (R00710, EC 1.2.1.3). Catalysed by aldehyde dehydrogenase (NAD+): EAO27_09260, EAO27_09425, EAO27_13075, EAO27_15325.
- Acetate <=> Acetyl-CoA. ATP + Acetate + CoA <=> AMP + Diphosphate + Acetyl-CoA (R00235, EC 6.2.1.1). Catalysed by acetyl-CoA synthetase: acs (EAO27_14690).
- Propanoyl-CoA + Acetyl-CoA <=> 2-Methylacetoacetyl-CoA. Propanoyl-CoA + Acetyl-CoA <=> CoA + 2-Methylacetoacetyl-CoA (R00927, EC 2.3.1.16). Catalysed by acetyl-CoA acyltransferase: EAO27_01785, EAO27_16330.
- cis-beta-D-Glucosyl-2-hydroxycinnamate <=> cis-2-Hydroxycinnamate. cis-beta-D-Glucosyl-2-hydroxycinnamate + H2O <=> cis-2-Hydroxycinnamate + D-Glucose (R04998, EC 3.2.1.21). Catalysed by beta-glucosidase: EAO27_14840.
- Malonyl-CoA <=> Dodecanoyl-[acyl-carrier protein]. Malonyl-CoA + Acetyl-CoA <=> Dodecanoyl-[acyl-carrier protein] (R11671). Catalysed by 3-oxoacyl-[acyl-carrier protein] reductase: EAO27_00550, EAO27_03225, EAO27_05560, EAO27_06130, EAO27_09370, EAO27_09375, EAO27_09390, fabG (EAO27_11555), EAO27_15100, EAO27_17385, EAO27_20025, EAO27_20295; enoyl-[acyl-carrier protein] reductase I: fabI (EAO27_11880); [acyl-carrier-protein] S-malonyltransferase: fabD, EAO27_19195.
- 4-Hydroxybenzoyl-CoA <=> 4-Hydroxybenzoate. 4-Hydroxybenzoyl-CoA + H2O <=> 4-Hydroxybenzoate + CoA (R01301, EC 3.1.2.23). Catalysed by 4-hydroxybenzoyl-CoA thioesterase: EAO27_13885.
- L-Aspartate <=> Oxaloacetate. L-Aspartate + 2-Oxoglutarate <=> Oxaloacetate + L-Glutamate (R00355, EC 2.6.1.1). Catalysed by aspartate aminotransferase: EAO27_01145, EAO27_13855.
- Oxaloacetate <=> Phosphoenolpyruvate. ATP + Oxaloacetate <=> ADP + Phosphoenolpyruvate + CO2 (R00341, EC 4.1.1.49). Catalysed by phosphoenolpyruvate carboxykinase (ATP): EAO27_15655.
- Pyruvate <=> Phosphoenolpyruvate. ATP + Pyruvate <=> ADP + Phosphoenolpyruvate (R00200, EC 2.7.1.40). Catalysed by pyruvate kinase: pyk (EAO27_12505).
- Pyruvate <=> Acetyl-CoA. Pyruvate + CoA + NAD+ <=> Acetyl-CoA + CO2 + NADH + H+ (R00209, EC 1.2.1.104). Catalysed by pyruvate dehydrogenase E1 component subunit alpha: pdhA (EAO27_06465); pyruvate dehydrogenase E1 component subunit beta: EAO27_06470; dihydrolipoyl dehydrogenase: lpdA; pyruvate dehydrogenase E2 component (dihydrolipoyllysine-residue acetyltransferase): EAO27_09655.
- Pyruvate <=> Acetyl-CoA. 2 Reduced ferredoxin + Acetyl-CoA + CO2 + 2 H+ <=> 2 Oxidized ferredoxin + Pyruvate + CoA (R01196, EC 1.2.7.11). Catalysed by 2-oxoglutarate/2-oxoacid ferredoxin oxidoreductase subunit alpha: EAO27_07050; 2-oxoglutarate/2-oxoacid ferredoxin oxidoreductase subunit beta: EAO27_07055.
- Sinapyl alcohol <=> Syringyl lignin (R03919, EC 1.11.1.21). Catalysed by catalase-peroxidase: katG (EAO27_02825).
- L-Tyrosine <=> 3-(4-Hydroxyphenyl)pyruvate. L-Tyrosine + 2-Oxoglutarate <=> 3-(4-Hydroxyphenyl)pyruvate + L-Glutamate (R00734, EC 2.6.1.1, 2.6.1.9). Catalysed by aspartate aminotransferase: EAO27_01145, EAO27_13855; histidinol-phosphate aminotransferase: EAO27_18165.
- Coniferyl alcohol <=> Guaiacyl lignin (R02596, EC 1.11.1.21). Catalysed by catalase-peroxidase: katG.
- 4-Coumaryl alcohol <=> p-Hydroxyphenyl lignin (R04007, EC 1.11.1.21). Catalysed by catalase-peroxidase: katG.
- all-trans-Neurosporene <=> beta-Zeacarotene (R04801, EC 5.5.1.19). Catalysed by lycopene beta-cyclase: crtY.
- Dimethylallyl diphosphate <=> tRNA containing 6-isopentenyladenosine. Dimethylallyl diphosphate + tRNA adenine <=> Diphosphate + tRNA containing 6-isopentenyladenosine (R01122, EC 2.5.1.75). Catalysed by tRNA dimethylallyltransferase: miaA (EAO27_10360).
- Dimethylallyl diphosphate <=> 1-Hydroxy-2-methyl-2-butenyl 4-diphosphate. Dimethylallyl diphosphate + 2 Oxidized ferredoxin + H2O <=> 1-Hydroxy-2-methyl-2-butenyl 4-diphosphate + 2 Reduced ferredoxin + 2 H+ (R08210, EC 1.17.7.4). Catalysed by 4-hydroxy-3-methylbut-2-en-1-yl diphosphate reductase: EAO27_05255.
- Menaquinone <=> Menaquinol. Menaquinone + H+ + NADH <=> Menaquinol + NAD+ (R02964, EC 1.6.5.2). Catalysed by NAD(P)H dehydrogenase (quinone): EAO27_02050.
- Isochorismate <=> Salicylate. Isochorismate <=> Salicylate + Pyruvate (R06602, EC 4.2.99.21). Catalysed by isochorismate pyruvate lyase: EAO27_06300.
- Phylloquinol <=> Phylloquinone. Phylloquinone + NADH + H+ <=> Phylloquinol + NAD+ (R03816, EC 1.6.5.2). Catalysed by NAD(P)H dehydrogenase (quinone): EAO27_02050.
- L-Valine <=> 3-Methyl-2-oxobutanoic acid. L-Valine + H2O + NAD+ <=> 3-Methyl-2-oxobutanoic acid + Ammonia + NADH + H+ (R01434, EC 1.4.1.9). Catalysed by leucine dehydrogenase: EAO27_04650, EAO27_05525.
- L-Isoleucine <=> (S)-3-Methyl-2-oxopentanoic acid. L-Isoleucine + NAD+ + H2O <=> (S)-3-Methyl-2-oxopentanoic acid + Ammonia + NADH + H+ (R02196, EC 1.4.1.9). Catalysed by leucine dehydrogenase: EAO27_04650, EAO27_05525.
- 2-Oxoglutarate <=> Succinyl-CoA. 2 Reduced ferredoxin + Succinyl-CoA + CO2 + 2 H+ <=> 2 Oxidized ferredoxin + 2-Oxoglutarate + CoA (R01197, EC 1.2.7.11, 1.2.7.3). Catalysed by 2-oxoglutarate/2-oxoacid ferredoxin oxidoreductase subunit alpha: EAO27_07050; 2-oxoglutarate/2-oxoacid ferredoxin oxidoreductase subunit beta: EAO27_07055.
- 2-Oxoglutarate <=> Succinyl-CoA. 2-Oxoglutarate + CoA + NAD+ <=> Succinyl-CoA + CO2 + NADH + H+ (R08549, EC 1.2.1.105). Catalysed by 2-oxoglutarate dehydrogenase E1 component: EAO27_02265; dihydrolipoyl dehydrogenase: lpdA; 2-oxoglutarate dehydrogenase E2 component (dihydrolipoamide succinyltransferase): odhB (EAO27_02270).
- L-Glutamate <=> 2-Oxoglutarate. 2 L-Glutamate + NADP+ <=> L-Glutamine + 2-Oxoglutarate + NADPH + H+ (R00114, EC 1.4.1.13). Catalysed by glutamate synthase (NADPH) large chain: EAO27_12985; glutamate synthase (NADPH) small chain: EAO27_12975.
- L-Glutamate <=> L-Glutamyl 5-phosphate. ATP + L-Glutamate <=> ADP + L-Glutamyl 5-phosphate (R00239, EC 2.7.2.11). Catalysed by glutamate 5-kinase: EAO27_02315.
- L-Glutamate <=> N-Acetyl-L-glutamate. Acetyl-CoA + L-Glutamate <=> CoA + N-Acetyl-L-glutamate (R00259, EC 2.3.1.1). Catalysed by glutamate N-acetyltransferase / amino-acid N-acetyltransferase: argJ (EAO27_15330).
- N-Acetyl-L-glutamate <=> N-Acetyl-L-glutamate 5-phosphate. ATP + N-Acetyl-L-glutamate <=> ADP + N-Acetyl-L-glutamate 5-phosphate (R02649, EC 2.7.2.8). Catalysed by acetylglutamate kinase: argB (EAO27_19095).
- Uroporphyrinogen I <=> Coproporphyrinogen I. Uroporphyrinogen I <=> Coproporphyrinogen I + 4 CO2 (R04972, EC 4.1.1.37). Catalysed by uroporphyrinogen decarboxylase: EAO27_17935.
- Heme <=> Heme O. Heme + H2O + trans,trans-Farnesyl diphosphate <=> Heme O + Diphosphate (R07411, EC 2.5.1.141). Catalysed by heme o synthase: EAO27_04550.
- 3-Phospho-D-glycerate <=> 3-Phospho-D-glyceroyl phosphate. ATP + 3-Phospho-D-glycerate <=> ADP + 3-Phospho-D-glyceroyl phosphate (R01512, EC 2.7.2.3). Catalysed by phosphoglycerate kinase: EAO27_07730.
- 3-Phospho-D-glycerate <=> 3-Phosphonooxypyruvate. 3-Phospho-D-glycerate + NAD+ <=> 3-Phosphonooxypyruvate + NADH + H+ (R01513, EC 1.1.1.95). Catalysed by D-3-phosphoglycerate dehydrogenase / 2-oxoglutarate reductase: EAO27_12110.
- L-Serine <=> Pyruvate. L-Serine <=> Pyruvate + Ammonia (R00220, EC 4.3.1.17, 4.3.1.19). Catalysed by L-serine dehydratase: EAO27_13315; threonine dehydratase: EAO27_05640, EAO27_13730.
- L-Serine <=> O-Phospho-L-serine. O-Phospho-L-serine + H2O <=> L-Serine + Orthophosphate (R00582, EC 3.1.3.3). Catalysed by phosphoserine phosphatase: serB (EAO27_10355).
- O-Phospho-L-serine <=> 3-Phosphonooxypyruvate. O-Phospho-L-serine + 2-Oxoglutarate <=> 3-Phosphonooxypyruvate + L-Glutamate (R04173, EC 2.6.1.52). Catalysed by phosphoserine aminotransferase: EAO27_12105.
- L-Cystathionine <=> L-Homocysteine. L-Cystathionine + H2O <=> L-Homocysteine + Ammonia + Pyruvate (R01286, EC 4.4.1.13). Catalysed by cysteine-S-conjugate beta-lyase: metC (EAO27_07450), metC (EAO27_16595).
- L-Homocysteine <=> L-Methionine. 5-Methyltetrahydrofolate + L-Homocysteine <=> Tetrahydrofolate + L-Methionine (R00946, EC 2.1.1.13). Catalysed by 5-methyltetrahydrofolate--homocysteine methyltransferase: metH (EAO27_14355), EAO27_14365.
- 2-(2'-Methylthio)ethylmalic acid <=> 3-(2'-Methylthio)ethylmalic acid (R08620, EC 4.2.1.170). Catalysed by 3-isopropylmalate/(R)-2-methylmalate dehydratase large subunit: leuC.
- 2-Oxo-5-methylthiopentanoic acid <=> Homomethionine. 2-Oxo-5-methylthiopentanoic acid + L-Amino acid <=> Homomethionine + 2-Oxo acid (R08622, EC 2.6.1.-). Catalysed by branched-chain amino acid aminotransferase: EAO27_14300.
- L-Homocysteine <=> L-Methionine. 5-Methyltetrahydropteroyltri-L-glutamate + L-Homocysteine <=> Tetrahydropteroyltri-L-glutamate + L-Methionine (R04405, EC 2.1.1.14). Catalysed by 5-methyltetrahydropteroyltriglutamate--homocysteine methyltransferase: EAO27_09120.
- 2-Phospho-D-glycerate <=> Phosphoenolpyruvate. 2-Phospho-D-glycerate <=> Phosphoenolpyruvate + H2O (R00658, EC 4.2.1.11). Catalysed by enolase 1/2/3: EAO27_06450, EAO27_09135, EAO27_10010.
- 2-Phospho-D-glycerate <=> 3-Phospho-D-glycerate (R01518, EC 5.4.2.11). Catalysed by 2,3-bisphosphoglycerate-dependent phosphoglycerate mutase: EAO27_17865.
- Ammonia <=> L-Glutamine. L-Glutamine + H2O <=> L-Glutamate + Ammonia (R00256, EC 3.5.1.2, 6.3.5.5). Catalysed by glutaminase: EAO27_17465; carbamoyl-phosphate synthase large subunit: EAO27_02540; carbamoyl-phosphate synthase small subunit: EAO27_02525; phosphoribosylformylglycinamidine synthase subunit PurQ / glutaminase: purQ (EAO27_14900).
- L-Proline <=> (S)-1-Pyrroline-5-carboxylate. L-Proline + NAD+ <=> (S)-1-Pyrroline-5-carboxylate + NADH + H+ (R01248, EC 1.5.1.2). Catalysed by pyrroline-5-carboxylate reductase: proC (EAO27_14310).
- L-Proline <=> (S)-1-Pyrroline-5-carboxylate. L-Proline + NADP+ <=> (S)-1-Pyrroline-5-carboxylate + NADPH + H+ (R01251, EC 1.5.1.2). Catalysed by pyrroline-5-carboxylate reductase: proC.
- L-Proline <=> (S)-1-Pyrroline-5-carboxylate. L-Proline + Quinone <=> (S)-1-Pyrroline-5-carboxylate + Hydroquinone (R01253, EC 1.5.5.2). Catalysed by RHH-type transcriptional regulator, proline utilization regulon repressor / proline dehydrogenase / delta 1-pyrroline-5-carboxylate dehydrogenase: putA (EAO27_20060).
- ATP + Glycerol <=> ADP + sn-Glycerol 3-phosphate (R00847, EC 2.7.1.30). Catalysed by glycerol kinase: EAO27_03515.
- Links 1-Acylglycerol and Glycerol. 1-Acylglycerol + H2O <=> Glycerol + Fatty acid (R01351, EC 3.1.1.23). Catalysed by acylglycerol lipase: EAO27_02865.
- Links D-Glyceraldehyde and D-Glycerate. D-Glyceraldehyde + NAD+ + H2O <=> D-Glycerate + NADH + H+ (R01752, EC 1.2.1.3). Catalysed by aldehyde dehydrogenase (NAD+): EAO27_09260, EAO27_09425, EAO27_13075, EAO27_15325.
- Links Triacylglycerol and 1,2-Diacyl-sn-glycerol. Triacylglycerol + H2O <=> 1,2-Diacyl-sn-glycerol + Fatty acid (R02250, EC 3.1.1.3). Catalysed by TAG lipase / steryl ester hydrolase / phospholipase A2 / LPA acyltransferase: EAO27_02860.
- CDP-diacylglycerol <=> Phosphatidylserine. CDP-diacylglycerol + L-Serine <=> CMP + Phosphatidylserine (R01800, EC 2.7.8.8). Catalysed by CDP-diacylglycerol---serine O-phosphatidyltransferase: EAO27_03440.
- Phosphatidylserine <=> Phosphatidylethanolamine. Phosphatidylserine <=> Phosphatidylethanolamine + CO2 (R02055, EC 4.1.1.65). Catalysed by phosphatidylserine decarboxylase: EAO27_03435.
- Phosphatidate <=> CDP-diacylglycerol. CTP + Phosphatidate <=> Diphosphate + CDP-diacylglycerol (R01799, EC 2.7.7.41). Catalysed by phosphatidate cytidylyltransferase: EAO27_03475.
- Phosphatidate <=> 1-Acyl-sn-glycerol 3-phosphate. Phosphatidate + CoA <=> 1-Acyl-sn-glycerol 3-phosphate + Acyl-CoA (R02241, EC 2.3.1.51). Catalysed by 1-acyl-sn-glycerol-3-phosphate acyltransferase: EAO27_18845; TAG lipase / steryl ester hydrolase / phospholipase A2 / LPA acyltransferase: EAO27_02860.
- Phosphatidylcholine <=> 1,2-Diacyl-sn-glycerol. Phosphatidylcholine + H2O <=> 1,2-Diacyl-sn-glycerol + Choline phosphate (R01312, EC 3.1.4.3). Catalysed by phospholipase C: EAO27_12760.
